A KEGG organism pathway
Organism: Paraburkholderia atlantica CCGE1002 (Prokaryotes > Bacteria > Betaproteobacteria > Paraburkholderia)
Genes are placed on KEGG's reference pathway by orthology. The organism may not use every step.

## Reaction sequence 1
(1) CO2 + D-Ribulose 1,5-bisphosphate => 3-Phospho-D-glycerate. D-Ribulose 1,5-bisphosphate + CO2 + H2O <=> 2 3-Phospho-D-glycerate (R00024, EC 4.1.1.39). Catalysed by ribulose-bisphosphate carboxylase large chain: BC1002_3207; ribulose-bisphosphate carboxylase small chain: BC1002_3208.
(2) 3-Phospho-D-glycerate <=> 3-Phospho-D-glyceroyl phosphate. ATP + 3-Phospho-D-glycerate <=> ADP + 3-Phospho-D-glyceroyl phosphate (R01512, EC 2.7.2.3). Catalysed by phosphoglycerate kinase: BC1002_2537.
(3) 3-Phospho-D-glyceroyl phosphate <=> D-Glyceraldehyde 3-phosphate. D-Glyceraldehyde 3-phosphate + Orthophosphate + NAD+ <=> 3-Phospho-D-glyceroyl phosphate + NADH + H+ (R01061, EC 1.2.1.12). Catalysed by glyceraldehyde 3-phosphate dehydrogenase (phosphorylating): BC1002_2652.
(4) D-Glyceraldehyde 3-phosphate <=> Glycerone phosphate (R01015, EC 5.3.1.1). Catalysed by triosephosphate isomerase (TIM): BC1002_0954.
(5) D-Glyceraldehyde 3-phosphate + Glycerone phosphate <=> D-Fructose 1,6-bisphosphate. D-Fructose 1,6-bisphosphate <=> Glycerone phosphate + D-Glyceraldehyde 3-phosphate (R01068, EC 4.1.2.13). Catalysed by fructose-bisphosphate aldolase, class I: BC1002_3891; fructose-bisphosphate aldolase, class II: BC1002_2535, BC1002_3213.
(6) D-Fructose 1,6-bisphosphate => D-Fructose 6-phosphate. D-Fructose 1,6-bisphosphate + H2O <=> D-Fructose 6-phosphate + Orthophosphate (R00762, EC 3.1.3.11). Catalysed by fructose-1,6-bisphosphatase I / sedoheptulose-1,7-bisphosphatase: BC1002_3210; fructose-1,6-bisphosphatase I: BC1002_2284.
(7) D-Fructose 6-phosphate + D-Glyceraldehyde 3-phosphate <=> D-Erythrose 4-phosphate + D-Xylulose 5-phosphate (R01067, EC 2.2.1.1). Catalysed by transketolase: BC1002_2653, BC1002_3212, BC1002_3922, BC1002_6124, BC1002_6125.
(8) D-Erythrose 4-phosphate + Glycerone phosphate => Sedoheptulose 1,7-bisphosphate. Sedoheptulose 1,7-bisphosphate <=> Glycerone phosphate + D-Erythrose 4-phosphate (R01829, EC 4.1.2.13). Catalysed by fructose-bisphosphate aldolase, class I: BC1002_3891; fructose-bisphosphate aldolase, class II: BC1002_2535, BC1002_3213.
(9) From the product of step 7: D-Erythrose 4-phosphate + D-Fructose 6-phosphate <=> Sedoheptulose 7-phosphate + D-Glyceraldehyde 3-phosphate. Sedoheptulose 7-phosphate + D-Glyceraldehyde 3-phosphate <=> D-Erythrose 4-phosphate + D-Fructose 6-phosphate (R08575, EC 2.2.1.2). Catalysed by transaldolase: BC1002_0856.
(10) From the product of step 8: Sedoheptulose 1,7-bisphosphate => Sedoheptulose 7-phosphate. Sedoheptulose 1,7-bisphosphate + H2O <=> Sedoheptulose 7-phosphate + Orthophosphate (R01845, EC 3.1.3.11, 3.1.3.37). Catalysed by fructose-1,6-bisphosphatase I / sedoheptulose-1,7-bisphosphatase: BC1002_3210.
(11) Sedoheptulose 7-phosphate + D-Glyceraldehyde 3-phosphate <=> D-Ribose 5-phosphate + D-Xylulose 5-phosphate (R01641, EC 2.2.1.1). Catalysed by transketolase: BC1002_2653, BC1002_3212, BC1002_3922, BC1002_6124, BC1002_6125.
(12) D-Ribose 5-phosphate <=> D-Ribulose 5-phosphate (R01056, EC 5.3.1.6). Catalysed by ribose 5-phosphate isomerase A: BC1002_1288.
(13) From the product of step 11: D-Xylulose 5-phosphate <=> D-Ribulose 5-phosphate. D-Ribulose 5-phosphate <=> D-Xylulose 5-phosphate (R01529, EC 5.1.3.1). Catalysed by ribulose-phosphate 3-epimerase: BC1002_2752, BC1002_3214.
(14) D-Ribulose 5-phosphate => D-Ribulose 1,5-bisphosphate. ATP + D-Ribulose 5-phosphate <=> ADP + D-Ribulose 1,5-bisphosphate (R01523, EC 2.7.1.19). Catalysed by phosphoribulokinase: BC1002_3211.

## Reaction sequence 2
(1) beta-D-Glucose 6-phosphate => D-Glucono-1,5-lactone 6-phosphate. beta-D-Glucose 6-phosphate + NADP+ <=> D-Glucono-1,5-lactone 6-phosphate + NADPH + H+ (R02736, EC 1.1.1.363, 1.1.1.49). Catalysed by glucose-6-phosphate 1-dehydrogenase: BC1002_0742, BC1002_3729, BC1002_5019. Alternatively: beta-D-Glucose 6-phosphate + NAD+ <=> D-Glucono-1,5-lactone 6-phosphate + NADH + H+ (R10907, EC 1.1.1.363). Catalysed by glucose-6-phosphate 1-dehydrogenase: BC1002_0742, BC1002_3729, BC1002_5019.
(2) D-Glucono-1,5-lactone 6-phosphate => 6-Phospho-D-gluconate. D-Glucono-1,5-lactone 6-phosphate + H2O <=> 6-Phospho-D-gluconate (R02035, EC 3.1.1.31). Catalysed by 6-phosphogluconolactonase: BC1002_0741; 6-phosphogluconolactonase: BC1002_0870.
(3) 6-Phospho-D-gluconate => D-Ribulose 5-phosphate. 6-Phospho-D-gluconate + NADP+ <=> D-Ribulose 5-phosphate + CO2 + NADPH + H+ (R01528, EC 1.1.1.44). Catalysed by 6-phosphogluconate dehydrogenase: BC1002_3424, BC1002_3885. Alternatively: 6-Phospho-D-gluconate + NAD+ <=> D-Ribulose 5-phosphate + CO2 + NADH + H+ (R10221, EC 1.1.1.343). Catalysed by 6-phosphogluconate dehydrogenase: BC1002_3424, BC1002_3885.
(4) D-Ribulose 5-phosphate <=> D-Xylulose 5-phosphate. Reaction R01529 (BC1002_2752, BC1002_3214), as in step 13 of reaction sequence 1.
(5) From the product of step 3: D-Ribulose 5-phosphate <=> D-Ribose 5-phosphate. Reaction R01056 (BC1002_1288), as in step 12 of reaction sequence 1.
(6) D-Ribose 5-phosphate + D-Xylulose 5-phosphate <=> Sedoheptulose 7-phosphate + D-Glyceraldehyde 3-phosphate. Reaction R01641 (BC1002_2653, BC1002_3212, BC1002_3922, BC1002_6124, BC1002_6125), as in step 11 of reaction sequence 1.
(7) Sedoheptulose 7-phosphate + D-Glyceraldehyde 3-phosphate <=> D-Erythrose 4-phosphate + D-Fructose 6-phosphate. Reaction R08575 (BC1002_0856), as in step 9 of reaction sequence 1.
(8) D-Erythrose 4-phosphate + D-Xylulose 5-phosphate <=> D-Fructose 6-phosphate + D-Glyceraldehyde 3-phosphate. Reaction R01067 (BC1002_2653, BC1002_3212, BC1002_3922, BC1002_6124, BC1002_6125), as in step 7 of reaction sequence 1.
(9) D-Fructose 6-phosphate <=> alpha-D-Glucose 6-phosphate. alpha-D-Glucose 6-phosphate <=> D-Fructose 6-phosphate (R13199, EC 5.3.1.9). Catalysed by glucose-6-phosphate isomerase: BC1002_1463.
(10) alpha-D-Glucose 6-phosphate <=> beta-D-Glucose 6-phosphate (R02739, EC 5.3.1.9). Catalysed by glucose-6-phosphate isomerase: BC1002_1463.

## Reaction sequence 3
(1) Acetyl-CoA + Oxaloacetate <=> Citrate. Citrate + CoA <=> Acetyl-CoA + H2O + Oxaloacetate (R00351, EC 2.3.3.1, 2.3.3.5). Catalysed by citrate synthase: BC1002_2442, BC1002_4096, BC1002_5202; 2-methylcitrate synthase: BC1002_3338, BC1002_5193.
(2) Citrate => Isocitrate. Citrate <=> cis-Aconitate + H2O (R01325, EC 4.2.1.3). Catalysed by aconitate hydratase: BC1002_5190; aconitate hydratase 2 / 2-methylisocitrate dehydratase: BC1002_6090. Then: Isocitrate <=> cis-Aconitate + H2O (R01900, EC 4.2.1.3). Catalysed by aconitate hydratase: BC1002_5190; aconitate hydratase 2 / 2-methylisocitrate dehydratase: BC1002_6090. Alternatively: Citrate <=> Isocitrate (R01324, EC 4.2.1.3). Catalysed by aconitate hydratase: BC1002_5190; aconitate hydratase 2 / 2-methylisocitrate dehydratase: BC1002_6090.
(3) Isocitrate => 2-Oxoglutarate. Isocitrate + NADP+ <=> Oxalosuccinate + NADPH + H+ (R01899, EC 1.1.1.42). Catalysed by isocitrate dehydrogenase: BC1002_0850, BC1002_2409, BC1002_4714. Then: Oxalosuccinate <=> 2-Oxoglutarate + CO2 (R00268, EC 1.1.1.42). Catalysed by isocitrate dehydrogenase: BC1002_0850, BC1002_2409, BC1002_4714. Alternatively: Isocitrate + NADP+ <=> 2-Oxoglutarate + CO2 + NADPH + H+ (R00267, EC 1.1.1.42). Catalysed by isocitrate dehydrogenase: BC1002_0850, BC1002_2409, BC1002_4714.
(4) 2-Oxoglutarate + Enzyme N6-(lipoyl)lysine => [Dihydrolipoyllysine-residue succinyltransferase] S-succinyldihydrolipoyllysine. 2-Oxoglutarate + Thiamin diphosphate <=> 3-Carboxy-1-hydroxypropyl-ThPP + CO2 (R00621, EC 1.2.4.2). Catalysed by 2-oxoglutarate dehydrogenase E1 component: BC1002_1197. Then: 3-Carboxy-1-hydroxypropyl-ThPP + Enzyme N6-(lipoyl)lysine <=> [Dihydrolipoyllysine-residue succinyltransferase] S-succinyldihydrolipoyllysine + Thiamin diphosphate (R03316, EC 1.2.4.2). Catalysed by 2-oxoglutarate dehydrogenase E1 component: BC1002_1197. Alternatively: 2-Oxoglutarate + Enzyme N6-(lipoyl)lysine <=> [Dihydrolipoyllysine-residue succinyltransferase] S-succinyldihydrolipoyllysine + CO2 (R01700, EC 1.2.4.2). Catalysed by 2-oxoglutarate dehydrogenase E1 component: BC1002_1197.
(5) [Dihydrolipoyllysine-residue succinyltransferase] S-succinyldihydrolipoyllysine => Succinyl-CoA + Enzyme N6-(dihydrolipoyl)lysine. Succinyl-CoA + Enzyme N6-(dihydrolipoyl)lysine <=> CoA + [Dihydrolipoyllysine-residue succinyltransferase] S-succinyldihydrolipoyllysine (R02570, EC 2.3.1.61). Catalysed by 2-oxoglutarate dehydrogenase E2 component (dihydrolipoamide succinyltransferase): BC1002_1198.
(6) Enzyme N6-(dihydrolipoyl)lysine => Enzyme N6-(lipoyl)lysine. Enzyme N6-(dihydrolipoyl)lysine + NAD+ <=> Enzyme N6-(lipoyl)lysine + NADH + H+ (R07618, EC 1.8.1.4). Catalysed by dihydrolipoyl dehydrogenase: BC1002_1199, BC1002_1901.
(7) Succinyl-CoA <=> Succinate. ATP + Succinate + CoA <=> ADP + Orthophosphate + Succinyl-CoA (R00405, EC 6.2.1.5). Catalysed by succinyl-CoA synthetase alpha subunit: BC1002_2552; succinyl-CoA synthetase beta subunit: BC1002_2553. Alternatively: Succinyl-CoA + Acetate <=> Acetyl-CoA + Succinate (R10343, EC 2.8.3.18). Catalysed by succinyl-CoA:acetate CoA-transferase: BC1002_3634.
(8) Succinate <=> Fumarate. Quinone + Succinate <=> Hydroquinone + Fumarate (R02164, EC 1.3.5.1). Catalysed by succinate dehydrogenase flavoprotein subunit: BC1002_5199; succinate dehydrogenase iron-sulfur subunit: BC1002_5200, BC1002_6385; succinate dehydrogenase cytochrome b subunit: BC1002_5197; succinate dehydrogenase membrane anchor subunit: BC1002_5198.
(9) Fumarate <=> (S)-Malate. (S)-Malate <=> Fumarate + H2O (R01082, EC 4.2.1.2). Catalysed by fumarate hydratase, class I: BC1002_1030; fumarate hydratase, class II: BC1002_2178.
(10) (S)-Malate <=> Oxaloacetate. (S)-Malate + NAD+ <=> Oxaloacetate + NADH + H+ (R00342, EC 1.1.1.37). Catalysed by malate dehydrogenase: BC1002_5195.

## Reaction sequence 4
(1) Oxaloacetate + Propanoyl-CoA <=> 2-Methylcitrate. 2-Methylcitrate + CoA <=> Propanoyl-CoA + Oxaloacetate + H2O (R00931, EC 2.3.3.5). Catalysed by 2-methylcitrate synthase: BC1002_3338, BC1002_5193.
(2) 2-Methylcitrate => 2-Methyl-trans-aconitate. 2-Methylcitrate <=> 2-Methyl-trans-aconitate + H2O (R11263, EC 4.2.1.117). Catalysed by 2-methylcitrate dehydratase (2-methyl-trans-aconitate forming): BC1002_3339.
(3) 2-Methyl-trans-aconitate <=> (Z)-But-2-ene-1,2,3-tricarboxylate (R11264, EC 5.3.3.-). Catalysed by 2-methylaconitate isomerase: BC1002_3340.
Alternative to steps 2-3: 2-Methylcitrate => (Z)-But-2-ene-1,2,3-tricarboxylate. 2-Methylcitrate <=> (Z)-But-2-ene-1,2,3-tricarboxylate + H2O (R04424, EC 4.2.1.79). Catalysed by 2-methylcitrate dehydratase: BC1002_5191.
(4) (Z)-But-2-ene-1,2,3-tricarboxylate <=> (2S,3R)-3-Hydroxybutane-1,2,3-tricarboxylate. (2S,3R)-3-Hydroxybutane-1,2,3-tricarboxylate <=> (Z)-But-2-ene-1,2,3-tricarboxylate + H2O (R04425, EC 4.2.1.99). Catalysed by aconitate hydratase 2 / 2-methylisocitrate dehydratase: BC1002_6090.
(5) (2S,3R)-3-Hydroxybutane-1,2,3-tricarboxylate <=> Succinate. (2S,3R)-3-Hydroxybutane-1,2,3-tricarboxylate <=> Pyruvate + Succinate (R00409, EC 4.1.3.30). Catalysed by isocitrate/methylisocitrate lyase: BC1002_1802.
(6) Succinate <=> Fumarate. Reaction R02164 (BC1002_5199, BC1002_5200, BC1002_6385, BC1002_5197, BC1002_5198), as in step 8 of reaction sequence 3.
(7) Fumarate <=> (S)-Malate. Reaction R01082 (BC1002_1030, BC1002_2178), as in step 9 of reaction sequence 3.
(8) (S)-Malate <=> Oxaloacetate. Reaction R00342 (BC1002_5195), as in step 10 of reaction sequence 3.

## Reaction sequence 5
(1) Glycerone phosphate <=> D-Glyceraldehyde 3-phosphate. Reaction R01015 (BC1002_0954), as in step 4 of reaction sequence 1.
(2) D-Glyceraldehyde 3-phosphate <=> 3-Phospho-D-glyceroyl phosphate. Reaction R01061 (BC1002_2652), as in step 3 of reaction sequence 1.
(3) 3-Phospho-D-glyceroyl phosphate <=> 3-Phospho-D-glycerate. Reaction R01512 (BC1002_2537), as in step 2 of reaction sequence 1.
(4) 3-Phospho-D-glycerate <=> 2-Phospho-D-glycerate. 2-Phospho-D-glycerate <=> 3-Phospho-D-glycerate (R01518, EC 5.4.2.11). Catalysed by 2,3-bisphosphoglycerate-dependent phosphoglycerate mutase: BC1002_0260; 2,3-bisphosphoglycerate-dependent phosphoglycerate mutase: BC1002_2614.
(5) 2-Phospho-D-glycerate <=> Phosphoenolpyruvate. 2-Phospho-D-glycerate <=> Phosphoenolpyruvate + H2O (R00658, EC 4.2.1.11). Catalysed by enolase 1/2/3: BC1002_1872.
(6) Phosphoenolpyruvate => Pyruvate. ATP + Pyruvate <=> ADP + Phosphoenolpyruvate (R00200, EC 2.7.1.40). Catalysed by pyruvate kinase: BC1002_2536.

## Reaction sequence 6
(1) Acetyl-CoA + Oxaloacetate <=> Citrate. Reaction R00351 (BC1002_2442, BC1002_4096, BC1002_5202, BC1002_3338, BC1002_5193), as in step 1 of reaction sequence 3.
(2) Citrate => cis-Aconitate. Reaction R01325 (BC1002_5190, BC1002_6090), as in step 2 of reaction sequence 3.
(3) cis-Aconitate => Isocitrate. Reaction R01900 (BC1002_5190, BC1002_6090), as in step 2 of reaction sequence 3.
(4) Isocitrate => Glyoxylate. Isocitrate <=> Succinate + Glyoxylate (R00479, EC 4.1.3.1). Catalysed by isocitrate/methylisocitrate lyase: BC1002_1802.
(5) Acetyl-CoA + Glyoxylate <=> (S)-Malate. (S)-Malate + CoA <=> Acetyl-CoA + H2O + Glyoxylate (R00472, EC 2.3.3.9). Catalysed by malate synthase: BC1002_1529, BC1002_1806.
(6) (S)-Malate <=> Oxaloacetate. Reaction R00342 (BC1002_5195), as in step 10 of reaction sequence 3.

## Reaction sequence 7
(1) beta-D-Glucose 6-phosphate => D-Glucono-1,5-lactone 6-phosphate. Reaction R02736 (BC1002_0742, BC1002_3729, BC1002_5019), as in step 1 of reaction sequence 2.
(2) D-Glucono-1,5-lactone 6-phosphate => 6-Phospho-D-gluconate. Reaction R02035 (BC1002_0741, BC1002_0870), as in step 2 of reaction sequence 2.
(3) 6-Phospho-D-gluconate => 2-Dehydro-3-deoxy-6-phospho-D-gluconate. 6-Phospho-D-gluconate <=> 2-Dehydro-3-deoxy-6-phospho-D-gluconate + H2O (R02036, EC 4.2.1.12). Catalysed by phosphogluconate dehydratase: BC1002_2636.
(4) 2-Dehydro-3-deoxy-6-phospho-D-gluconate <=> D-Glyceraldehyde 3-phosphate + Pyruvate (R05605, EC 4.1.2.14). Catalysed by 2-dehydro-3-deoxyphosphogluconate aldolase / (4S)-4-hydroxy-2-oxoglutarate aldolase: BC1002_2635.

## Reaction sequence 8
(1) Glycine + Lipoylprotein <=> [Protein]-S8-aminomethyldihydrolipoyllysine + CO2 (R03425, EC 1.4.4.2). Catalysed by glycine cleavage system P protein (glycine dehydrogenase): BC1002_3087.
(2) [Protein]-S8-aminomethyldihydrolipoyllysine + Tetrahydrofolate <=> Dihydrolipoylprotein + 5,10-Methylenetetrahydrofolate + Ammonia (R04125, EC 2.1.2.10). Catalysed by glycine cleavage system T protein (aminomethyltransferase): BC1002_3085.
(3) Dihydrolipoylprotein => Lipoylprotein. Dihydrolipoylprotein + NAD+ <=> Lipoylprotein + NADH + H+ (R03815, EC 1.8.1.4). Catalysed by dihydrolipoyl dehydrogenase: BC1002_1199, BC1002_1901.
(4) From the substrate of step 2: Glycine + Tetrahydrofolate => Ammonia + 5,10-Methylenetetrahydrofolate. Glycine + Tetrahydrofolate + NAD+ <=> 5,10-Methylenetetrahydrofolate + Ammonia + CO2 + NADH + H+ (R01221, EC 1.4.1.27). Catalysed by glycine cleavage system P protein (glycine dehydrogenase): BC1002_3087; dihydrolipoyl dehydrogenase: BC1002_1199, BC1002_1901; glycine cleavage system T protein (aminomethyltransferase): BC1002_3085; glycine cleavage system H protein: BC1002_3086.

## Reaction sequence 9
(1) 3-Phospho-D-glycerate => 3-Phosphonooxypyruvate. 3-Phospho-D-glycerate + NAD+ <=> 3-Phosphonooxypyruvate + NADH + H+ (R01513, EC 1.1.1.95). Catalysed by D-3-phosphoglycerate dehydrogenase / 2-oxoglutarate reductase: BC1002_0019.
(2) 3-Phosphonooxypyruvate => O-Phospho-L-serine. O-Phospho-L-serine + 2-Oxoglutarate <=> 3-Phosphonooxypyruvate + L-Glutamate (R04173, EC 2.6.1.52). Catalysed by phosphoserine aminotransferase: BC1002_2237.
(3) O-Phospho-L-serine => L-Serine. O-Phospho-L-serine + H2O <=> L-Serine + Orthophosphate (R00582, EC 3.1.3.3). Catalysed by phosphoserine phosphatase: BC1002_1422.

## Reaction sequence 10
(1) Acetyl-CoA <=> Acetyl phosphate. Acetyl-CoA + Orthophosphate <=> CoA + Acetyl phosphate (R00230, EC 2.3.1.8). Catalysed by phosphate acetyltransferase: BC1002_5542.
(2) Acetyl phosphate <=> Acetate. ATP + Acetate <=> ADP + Acetyl phosphate (R00315, EC 2.7.2.1). Catalysed by acetate kinase: BC1002_3880, BC1002_5543.

## Reaction sequence 11 (genes listed for only part of it)
(1) alpha-D-Glucose => alpha-D-Glucose 6-phosphate. ATP + alpha-D-Glucose <=> ADP + alpha-D-Glucose 6-phosphate (R01786, EC 2.7.1.2). Catalysed by glucokinase: BC1002_0740. Alternatively: Polyphosphate + alpha-D-Glucose <=> Polyphosphate + alpha-D-Glucose 6-phosphate (R02189, EC 2.7.1.63). Catalysed by polyphosphate glucokinase: BC1002_5018.
(2) alpha-D-Glucose 6-phosphate <=> D-Fructose 6-phosphate. Reaction R13199 (BC1002_1463), as in step 9 of reaction sequence 2.
(3) D-Fructose 6-phosphate => D-Fructose 1,6-bisphosphate. Reaction R00756 or R05805. No gene is listed for this step.
(4) D-Fructose 1,6-bisphosphate <=> Glycerone phosphate + D-Glyceraldehyde 3-phosphate. Reaction R01068 (BC1002_3891, BC1002_2535, BC1002_3213), as in step 5 of reaction sequence 1.
(5) Glycerone phosphate <=> D-Glyceraldehyde 3-phosphate. Reaction R01015 (BC1002_0954), as in step 4 of reaction sequence 1.
(6) D-Glyceraldehyde 3-phosphate <=> 3-Phospho-D-glyceroyl phosphate. Reaction R01061 (BC1002_2652), as in step 3 of reaction sequence 1.
(7) 3-Phospho-D-glyceroyl phosphate <=> 3-Phospho-D-glycerate. Reaction R01512 (BC1002_2537), as in step 2 of reaction sequence 1.
(8) 3-Phospho-D-glycerate <=> 2-Phospho-D-glycerate. Reaction R01518 (BC1002_0260, BC1002_2614), as in step 4 of reaction sequence 5.
(9) 2-Phospho-D-glycerate <=> Phosphoenolpyruvate. Reaction R00658 (BC1002_1872), as in step 5 of reaction sequence 5.
(10) Phosphoenolpyruvate => Pyruvate. Reaction R00200 (BC1002_2536), as in step 6 of reaction sequence 5.

## Reaction sequence 12 (genes listed for only part of it)
(1) D-Ribulose 1,5-bisphosphate => 2-Phosphoglycolate + 3-Phospho-D-glycerate. D-Ribulose 1,5-bisphosphate + Oxygen <=> 3-Phospho-D-glycerate + 2-Phosphoglycolate (R03140, EC 4.1.1.39). Catalysed by ribulose-bisphosphate carboxylase large chain: BC1002_3207; ribulose-bisphosphate carboxylase small chain: BC1002_3208.
(2) 2-Phosphoglycolate => Glycolate. Reaction R01334. No gene is listed for this step.
(3) Glycolate + Oxygen => Glyoxylate + Hydrogen peroxide. Reaction R00475. No gene is listed for this step.
(4) Hydrogen peroxide => Oxygen. 2 Hydrogen peroxide <=> Oxygen + 2 H2O (R00009, EC 1.11.1.6). Catalysed by catalase: BC1002_0481, BC1002_3788, BC1002_3975, BC1002_4627, BC1002_4887.
(5) From the product of step 3: Glyoxylate + L-Glutamate => 2-Oxoglutarate + Glycine. Glycine + 2-Oxoglutarate <=> Glyoxylate + L-Glutamate (R00372, EC 2.6.1.44). Catalysed by alanine-glyoxylate transaminase / serine-glyoxylate transaminase / serine-pyruvate transaminase: BC1002_0556, BC1002_5143.
Alternative to step 5: Glyoxylate => Glycine. L-Alanine + Glyoxylate <=> Pyruvate + Glycine (R00369, EC 2.6.1.44). Catalysed by alanine-glyoxylate transaminase / serine-glyoxylate transaminase / serine-pyruvate transaminase: BC1002_0556, BC1002_5143.
(6) Glycine => L-Serine. 5,10-Methylenetetrahydrofolate + Glycine + H2O <=> Tetrahydrofolate + L-Serine (R00945, EC 2.1.2.1). Catalysed by glycine hydroxymethyltransferase: BC1002_0530, BC1002_3849.
(7) L-Serine + Glyoxylate <=> Hydroxypyruvate + Glycine (R00588, EC 2.6.1.45). Catalysed by alanine-glyoxylate transaminase / serine-glyoxylate transaminase / serine-pyruvate transaminase: BC1002_0556, BC1002_5143.
(8) Hydroxypyruvate => D-Glycerate. Reaction R01388 or R01392. No gene is listed for this step.
(9) D-Glycerate => 3-Phospho-D-glycerate. Reaction R01514. No gene is listed for this step.
(10) From the product of step 7: Glycine => Ammonia. Reaction R01221 (BC1002_3087, BC1002_1199, BC1002_1901, BC1002_3085, BC1002_3086), as in step 4 of reaction sequence 8.

## Reaction sequence 13 (genes listed for only part of it)
(1) Phosphoenolpyruvate => Oxaloacetate. Orthophosphate + Oxaloacetate <=> H2O + Phosphoenolpyruvate + CO2 (R00345, EC 4.1.1.31). Catalysed by phosphoenolpyruvate carboxylase: BC1002_0773.
(2) Oxaloacetate <=> (S)-Malate. Reaction R00343. No gene is listed for this step.
(3) (S)-Malate <=> Pyruvate + CO2. (S)-Malate + NADP+ <=> Pyruvate + CO2 + NADPH + H+ (R00216, EC 1.1.1.40). Catalysed by malate dehydrogenase (oxaloacetate-decarboxylating)(NADP+): BC1002_2658, BC1002_2927, BC1002_5901.
(4) Pyruvate => Phosphoenolpyruvate. Reaction R00206. No gene is listed for this step.

## Further reactions
Acetyl-CoA => Malonyl-CoA. ATP + Acetyl-CoA + HCO3- <=> ADP + Orthophosphate + Malonyl-CoA (R00742, EC 6.4.1.2). Catalysed by acetyl-CoA carboxylase, biotin carboxylase subunit: BC1002_2683; acetyl-CoA carboxylase carboxyl transferase subunit alpha: BC1002_1821; acetyl-CoA carboxylase carboxyl transferase subunit beta: BC1002_5214; acetyl-CoA carboxylase biotin carboxyl carrier protein: BC1002_2682.
(R)-Methylmalonyl-CoA <=> Succinyl-CoA (R00833, EC 5.4.99.2). Catalysed by methylmalonyl-CoA mutase: BC1002_5644.
3-Methylfumaryl-CoA => (3S)-Citramalyl-CoA. 3-Methylfumaryl-CoA + H2O <=> (3S)-Citramalyl-CoA (R09282, EC 4.2.1.153). Catalysed by 3-methylfumaryl-CoA hydratase: BC1002_5321, BC1002_5361.
(S)-3-Hydroxybutanoyl-CoA <=> Acetoacetyl-CoA. (S)-3-Hydroxybutanoyl-CoA + NAD+ <=> Acetoacetyl-CoA + NADH + H+ (R01975, EC 1.1.1.35). Catalysed by 3-hydroxyacyl-CoA dehydrogenase: BC1002_0381, BC1002_1473, BC1002_1988, BC1002_4079.
Acetoacetyl-CoA <=> Acetyl-CoA. 2 Acetyl-CoA <=> CoA + Acetoacetyl-CoA (R00238, EC 2.3.1.9). Catalysed by acetyl-CoA C-acetyltransferase: BC1002_0196, BC1002_1214, BC1002_1413, BC1002_1419, BC1002_1474, BC1002_4068, BC1002_4078, BC1002_5652.
Pyruvate => Phosphoenolpyruvate. ATP + Pyruvate + H2O <=> AMP + Phosphoenolpyruvate + Orthophosphate (R00199, EC 2.7.9.2). Catalysed by pyruvate, water dikinase: BC1002_1756.
Acetoacetyl-CoA <=> (R)-3-Hydroxybutanoyl-CoA. (R)-3-Hydroxybutanoyl-CoA + NADP+ <=> Acetoacetyl-CoA + NADPH + H+ (R01977, EC 1.1.1.36). Catalysed by acetoacetyl-CoA reductase: BC1002_1414, BC1002_3301, BC1002_6070, BC1002_6131, BC1002_6627.
(R)-3-Hydroxybutanoyl-CoA <=> Crotonoyl-CoA. (R)-3-Hydroxybutanoyl-CoA <=> Crotonoyl-CoA + H2O (R03027, EC 4.2.1.55). Catalysed by 3-hydroxybutyryl-CoA dehydratase: BC1002_3440, BC1002_5759, BC1002_5762.
CO2 <=> Formylmethanofuran. Formylmethanofuran + 2 Oxidized ferredoxin + H2O <=> Methanofuran + 2 Reduced ferredoxin + CO2 + 2 H+ (R03015, EC 1.2.7.12). Catalysed by formylmethanofuran dehydrogenase subunit A: BC1002_3199; formylmethanofuran dehydrogenase subunit B: BC1002_3200; formylmethanofuran dehydrogenase subunit C: BC1002_3197.
Formylmethanofuran => 5-Formyl-5,6,7,8-tetrahydromethanopterin. Formylmethanofuran + 5,6,7,8-Tetrahydromethanopterin <=> Methanofuran + 5-Formyl-5,6,7,8-tetrahydromethanopterin (R03390, EC 2.3.1.101). Catalysed by formylmethanofuran--tetrahydromethanopterin N-formyltransferase: BC1002_3198.
5-Formyl-5,6,7,8-tetrahydromethanopterin <=> 5,10-Methenyltetrahydromethanopterin. 5,10-Methenyltetrahydromethanopterin + H2O <=> 5-Formyl-5,6,7,8-tetrahydromethanopterin + H+ (R03464, EC 3.5.4.27). Catalysed by methenyltetrahydromethanopterin cyclohydrolase: BC1002_3223.
Acetate => Acetyl-CoA. ATP + Acetate + CoA <=> AMP + Diphosphate + Acetyl-CoA (R00235, EC 6.2.1.1). Catalysed by acetyl-CoA synthetase: BC1002_1033, BC1002_1985, BC1002_4209.
10-Formyltetrahydrofolate => 5,10-Methenyltetrahydrofolate. 5,10-Methenyltetrahydrofolate + H2O <=> 10-Formyltetrahydrofolate + H+ (R01655, EC 3.5.4.9). Catalysed by methylenetetrahydrofolate dehydrogenase (NADP+) / methenyltetrahydrofolate cyclohydrolase: BC1002_1906.
5,10-Methenyltetrahydrofolate => 5,10-Methylenetetrahydrofolate. 5,10-Methylenetetrahydrofolate + NADP+ <=> 5,10-Methenyltetrahydrofolate + NADPH (R01220, EC 1.5.1.5). Catalysed by methylenetetrahydrofolate dehydrogenase (NADP+) / methenyltetrahydrofolate cyclohydrolase: BC1002_1906.
5,10-Methylenetetrahydrofolate => 5-Methyltetrahydrofolate. 5-Methyltetrahydrofolate + NAD+ <=> 5,10-Methylenetetrahydrofolate + NADH + H+ (R07168, EC 1.5.1.54). Catalysed by methylenetetrahydrofolate reductase (NADH): BC1002_2972.
Fumarate <=> Succinate. Fumarate + Coenzyme M + Coenzyme B <=> Succinate + Coenzyme M 7-mercaptoheptanoylthreonine-phosphate heterodisulfide (R10660, EC 1.3.4.1). Catalysed by fumarate reductase (CoM/CoB) subunit A: BC1002_5768.
Propanoyl-CoA => Propenoyl-CoA. Electron-transferring flavoprotein + Propanoyl-CoA <=> Reduced electron-transferring flavoprotein + Propenoyl-CoA (R04432, EC 1.3.8.1). Catalysed by butyryl-CoA dehydrogenase: BC1002_0194.
3-Oxopropanoate => Acetyl-CoA. 3-Oxopropanoate + CoA + NAD+ <=> Acetyl-CoA + CO2 + NADH + H+ (R00705, EC 1.2.1.18, 1.2.1.27). Catalysed by malonate-semialdehyde dehydrogenase (acetylating) / methylmalonate-semialdehyde dehydrogenase: BC1002_3124, BC1002_4208.
3-Oxopropanoate => Acetyl-CoA. 3-Oxopropanoate + CoA + NADP+ <=> Acetyl-CoA + CO2 + NADPH + H+ (R00706, EC 1.2.1.18). Catalysed by malonate-semialdehyde dehydrogenase (acetylating) / methylmalonate-semialdehyde dehydrogenase: BC1002_3124, BC1002_4208.
2-Dehydro-3-deoxy-D-gluconate => 2-Dehydro-3-deoxy-6-phospho-D-gluconate. ATP + 2-Dehydro-3-deoxy-D-gluconate <=> ADP + 2-Dehydro-3-deoxy-6-phospho-D-gluconate (R01541, EC 2.7.1.45). Catalysed by 2-dehydro-3-deoxygluconokinase: BC1002_1418, BC1002_1693.
Glycerone => Glycerone phosphate. ATP + Glycerone <=> ADP + Glycerone phosphate (R01011, EC 2.7.1.29). Catalysed by triose/dihydroxyacetone kinase / FAD-AMP lyase (cyclizing): BC1002_5340.
L-Serine => O-Acetyl-L-serine. L-Serine + Acetyl-CoA <=> O-Acetyl-L-serine + CoA (R00586, EC 2.3.1.30). Catalysed by serine O-acetyltransferase: BC1002_1828, BC1002_4592.
D-Ribose 5-phosphate <=> 5-Phospho-alpha-D-ribose 1-diphosphate. ATP + D-Ribose 5-phosphate <=> AMP + 5-Phospho-alpha-D-ribose 1-diphosphate (R01049, EC 2.7.6.1). Catalysed by ribose-phosphate pyrophosphokinase: BC1002_0310.
2-Oxoglutarate <=> L-Glutamate. L-Glutamate + NADP+ + H2O <=> 2-Oxoglutarate + Ammonia + NADPH + H+ (R00248, EC 1.4.1.3). Catalysed by glutamate dehydrogenase (NAD(P)+): BC1002_2630.
Pyruvate => Acetyl-CoA. Pyruvate + CoA + NAD+ <=> Acetyl-CoA + CO2 + NADH + H+ (R00209, EC 1.2.1.104). Catalysed by pyruvate dehydrogenase E1 component: BC1002_1903, BC1002_5371; dihydrolipoyl dehydrogenase: BC1002_1199, BC1002_1901; pyruvate dehydrogenase E2 component (dihydrolipoyllysine-residue acetyltransferase): BC1002_1902, BC1002_6671.
Succinate semialdehyde <=> 4-Hydroxybutanoic acid. 4-Hydroxybutanoic acid + NAD+ <=> Succinate semialdehyde + NADH + H+ (R01644, EC 1.1.1.61). Catalysed by 4-hydroxybutyrate dehydrogenase: BC1002_2056.
Crotonoyl-CoA => Butanoyl-CoA. Butanoyl-CoA + NAD+ <=> Crotonoyl-CoA + NADH + H+ (R01171, EC 1.3.1.44). Catalysed by enoyl-[acyl-carrier protein] reductase / trans-2-enoyl-CoA reductase (NAD+): BC1002_1544.
Butanoyl-CoA => Crotonoyl-CoA. Butanoyl-CoA + FAD <=> FADH2 + Crotonoyl-CoA (R01175, EC 1.3.8.1). Catalysed by butyryl-CoA dehydrogenase: BC1002_0194.
(S)-3-Hydroxybutanoyl-CoA <=> Acetoacetyl-CoA. (S)-3-Hydroxybutanoyl-CoA + NADP+ <=> Acetoacetyl-CoA + NADPH + H+ (R01976, EC 1.1.1.157). Catalysed by 3-hydroxybutyryl-CoA dehydrogenase: BC1002_0984, BC1002_5178, BC1002_6721.
D-Glyceraldehyde 3-phosphate => 3-Phospho-D-glycerate. D-Glyceraldehyde 3-phosphate + NADP+ + H2O <=> 3-Phospho-D-glycerate + NADPH + H+ (R01058, EC 1.2.1.9). Catalysed by glyceraldehyde-3-phosphate dehydrogenase (NADP+): BC1002_6213.
2-Oxoglutarate => Succinyl-CoA. 2-Oxoglutarate + CoA + NAD+ <=> Succinyl-CoA + CO2 + NADH + H+ (R08549, EC 1.2.1.105). Catalysed by 2-oxoglutarate dehydrogenase E1 component: BC1002_1197; dihydrolipoyl dehydrogenase: BC1002_1199, BC1002_1901; 2-oxoglutarate dehydrogenase E2 component (dihydrolipoamide succinyltransferase): BC1002_1198.
alpha-D-Glucose 6-phosphate <=> beta-D-Fructose 6-phosphate (R02740, EC 5.3.1.9). Catalysed by glucose-6-phosphate isomerase: BC1002_1463.
L-Serine => Ammonia + Pyruvate. L-Serine <=> Pyruvate + Ammonia (R00220, EC 4.3.1.17, 4.3.1.19). Catalysed by L-serine dehydratase: BC1002_3089, BC1002_3840; threonine dehydratase: BC1002_0365, BC1002_1439, BC1002_1649, BC1002_4551, BC1002_4849.
Formylmethanofuran => Formate. Formylmethanofuran + H2O <=> Formate + Methanofuran (R08060, EC 1.2.7.12). Catalysed by formylmethanofuran dehydrogenase subunit A: BC1002_3199; formylmethanofuran dehydrogenase subunit B: BC1002_3200; formylmethanofuran dehydrogenase subunit C: BC1002_3197.
Formate => CO2. Formate + NAD+ <=> H+ + CO2 + NADH (R00519, EC 1.17.1.9). Catalysed by formate dehydrogenase: BC1002_5386; formate dehydrogenase major subunit: BC1002_2248, BC1002_5346, BC1002_5347; formate dehydrogenase iron-sulfur subunit: BC1002_2247, BC1002_5348; formate dehydrogenase subunit delta: BC1002_2249; formate dehydrogenase subunit gamma: BC1002_2246, BC1002_5349.
5,10-Methylenetetrahydromethanopterin => 5,10-Methenyltetrahydromethanopterin. 5,10-Methylenetetrahydromethanopterin + NADP+ <=> 5,10-Methenyltetrahydromethanopterin + NADPH (R08059, EC 1.5.1.-). Catalysed by methylene-tetrahydromethanopterin dehydrogenase: BC1002_3225.
D-Gluconic acid => 6-Phospho-D-gluconate. ATP + D-Gluconic acid <=> ADP + 6-Phospho-D-gluconate (R01737, EC 2.7.1.12). Catalysed by gluconokinase: BC1002_2633.
Formaldehyde => Formate. S-Formylglutathione + H2O <=> Formate + Glutathione (R00527, EC 3.1.2.12). Catalysed by S-formylglutathione hydrolase: BC1002_2512.
Formaldehyde => Formate. Formaldehyde + NAD+ + H2O <=> Formate + NADH + H+ (R00604, EC 1.2.1.46). Catalysed by glutathione-independent formaldehyde dehydrogenase: BC1002_3847.
Formaldehyde => Formate. S-(Hydroxymethyl)glutathione + NAD+ <=> S-Formylglutathione + NADH + H+ (R06983, EC 1.1.1.284). Catalysed by S-(hydroxymethyl)glutathione dehydrogenase / alcohol dehydrogenase: BC1002_5918.
Formaldehyde => 5,10-Methylenetetrahydromethanopterin. 5,6,7,8-Tetrahydromethanopterin + Formaldehyde <=> 5,10-Methylenetetrahydromethanopterin + H2O (R08058, EC 4.2.1.147). Catalysed by 5,6,7,8-tetrahydromethanopterin hydro-lyase: BC1002_3220.
Links beta-D-Glucose and D-Glucono-1,5-lactone. beta-D-Glucose + NAD+ <=> D-Glucono-1,5-lactone + NADH + H+ (R01520, EC 1.1.1.47). Catalysed by glucose 1-dehydrogenase: BC1002_4763.
D-Glucono-1,5-lactone => D-Gluconic acid. D-Glucono-1,5-lactone + H2O <=> D-Gluconic acid (R01519, EC 3.1.1.17). Catalysed by gluconolactonase: BC1002_4601, BC1002_5581.
Links beta-D-Glucose and D-Glucono-1,5-lactone. beta-D-Glucose + NADP+ <=> D-Glucono-1,5-lactone + NADPH + H+ (R01521, EC 1.1.1.47). Catalysed by glucose 1-dehydrogenase: BC1002_4763.

This pathway is Carbon metabolism - Paraburkholderia atlantica CCGE1002.
KEGG pathway bge01200
Class: Pathway map

Carbon metabolism is the most basic aspect of life. This map presents an overall view of central carbon metabolism, where the number of carbons is shown for each compound denoted by a circle, excluding a cofactor (CoA, CoM, THF, or THMPT) that is replaced by an asterisk. The map contains carbon utilization pathways of glycolysis (map00010), pentose phosphate pathway (map00030), and citrate cycle (map00020), and six known carbon fixation pathways (map00710 and map00720) as well as some pathways of methane metabolism (map00680). The six carbon fixation pathways are: (1) reductive pentose phosphate cycle (Calvin cycle) in plants and cyanobacteria that perform oxygenic photosynthesis, (2) reductive citrate cycle in photosynthetic green sulfur bacteria and some chemolithoautotrophs, (3) 3-hydroxypropionate bi-cycle in photosynthetic green nonsulfur bacteria, two variants of 4-hydroxybutyrate pathways in Crenarchaeota called (4) hydroxypropionate-hydroxybutyrate cycle and (5) dicarboxylate-hydroxybutyrate cycle, and (6) reductive acetyl-CoA pathway in methanogenic bacteria.

## Modules complete in this genome
Serine biosynthesis, glycerate-3P => serine (M00020)
Citrate cycle, first carbon oxidation, oxaloacetate => 2-oxoglutarate (M00010)
Citrate cycle, second carbon oxidation, 2-oxoglutarate => oxaloacetate (M00011)
Glyoxylate cycle (M00012)
Glycolysis, core module involving three-carbon compounds (M00002)
Pentose phosphate pathway (Pentose phosphate cycle) (M00004)
PRPP biosynthesis, ribose-5P => PRPP (M00005)
Pentose phosphate pathway, oxidative phase, glucose-6P => ribulose-5P (M00006)
Pentose phosphate pathway, non-oxidative phase, fructose-6P => ribose-5P (M00007)
Entner-Doudoroff pathway, glucose-6P => glyceraldehyde-3P + pyruvate (M00008)
Citrate cycle (TCA cycle, Krebs cycle) (M00009)
Glycine cleavage system (M00621)
Phosphate acetyltransferase-acetate kinase pathway, acetyl-CoA => acetate (M00579)
CAM (Crassulacean acid metabolism), dark (M00168)
Pyruvate oxidation, pyruvate => acetyl-CoA (M00307)
Reductive pentose phosphate cycle (Calvin cycle) (M00165)
Methylcitrate cycle (M00982)
